Exchange in an organism or community that the file does not name
Subsystem of Results_SteadyCom_auxotrophy_ammonia_depletion (Riemer1818/cattlelyst_models_2021), a genome-scale metabolic model of an organism or community that the file does not name. It holds 100 reactions.
The model file names no subsystems; reactions are grouped by the subsystem or pathway that their identifiers have in BiGG, VMH, KEGG or MetaCyc, so a group may be only a fragment of its pathway.

Boundary reactions, compartment u, leaves the system: 4-Amino-4-deoxy-L-arabinose modified core oligosaccharide lipid A; adenine; Arsenite; L-aspartate(1-); colipa_e; PPi; D-Glucose; L-Alanine; L-Lysine; L-Glutamine; L-Methionine; L-Phenylalanine; L-Tyrosine; Sucrose; Glycerol-3-phosphate; D-Fructose; Uracil; Choline; BIOT; D-Alanine; L-Histidine; N-Acetyl-D-glucosamine; 4-Hydroxybenzoate; Citrate; D-Mannose; L-Lactate; Maltose; HYXN; GLUM; Thiamin; Cytosine; D-Mannitol; Hg2+; Sorbitol; D-Methionine; PAN; TRHL; Salicin; ocdca; Allantoin; Dulcose; Amylotriose; Maltohexaose; L-Methionine S-oxide; Ursin; Ferrichrome; Fe(III)dicitrate; Pb; L-methionine R-oxide; (enterobacterial common antigen)x4 core oligosaccharide lipid A; Phosphoethanolamine KDO(2)-lipid (A); formaldehyde; folate; fumarate(2-); Glycerol; guanine; hydroxylamine; Cold adapted KDO(2)-lipid (A); (S)-malate; methanol; dinitrogen oxide; Ammonium; nitrite; no3_e; nitric oxide; (O16 antigen)x4 core oligosaccharide lipid A; orotate; heme b; putrescine; pyruvate; L-serine; spermidine(3+); succinate(2-); L-threonine zwitterion; trioxidosulfanidosulfate(1-); urea_c; 9H-xanthine.

Boundary reactions, compartment u, both ways: Ca(2+); Cadmium; methane; Cl(-); CO(2); carbon monoxide(1+); Co(2+); fe3; Menaquinone 7; Cu2+; fe2_p; H2O; H(+); K(+); Mg(2+); Manganese(2+); dinitrogen; Na(+); Nickel; dioxygen; phosphate; sulfate; Zinc.